Vitamin B12 metabolism in Limosilactobacillus ingluviei
Subsystem of Limosilactobacillus_ingluviei_MAG_01_testmultiplegenomes (TheMEMOLab/SalmonMicrobialGenomeAtlas_SMGA), a genome-scale metabolic model of Limosilactobacillus ingluviei. It holds 5 reactions.

reaction | equation | compartment | EC | gene rule | PMID
Cobinamide adenyltransferase | ATP + Cobinamide + H+ <=> Adenosyl cobinamide + triphosphate(5-) | cytosol | 2.5.1.17 | - | -
Adenosyl cobinamide kinase | Adenosyl cobinamide + ATP => Adenosyl cobinamide phosphate + ADP + H+ | cytosol | 2.7.1.156 | - | -
Adenosyl cobinamide phosphate guanyltransferase | Adenosyl cobinamide phosphate + GTP + H+ => Adenosine-GDP-cobinamide + Diphosphate | cytosol | 2.7.7.62 | - | -
Adenosylcobalamin 5-phosphate synthase | Adenosine-GDP-cobinamide + N1-(alpha-D-ribosyl)-5,6-dimethylbenzimidazole => Adenosylcobalamin + GMP + H+ | cytosol | 2.7.8.26 | - | -
alpha-ribazole 5-phosphate phosphatase | N1-(5-Phospho-alpha-D-ribosyl)-5,6-dimethylbenzimidazole + H2O => phosphate + N1-(alpha-D-ribosyl)-5,6-dimethylbenzimidazole | cytosol | 3.1.3.73 | - | -